Fructose and mannose metabolism in Homo sapiens
Subsystem of model_modified (SysBioChalmers/EnzymeConstrained_humanModels), a genome-scale metabolic model of Homo sapiens. It holds 15 reactions and 21 genes.

1. HMR_4315, EC 1.1.1.14
   D-glucitol + NAD+ <-> fructose + H+ + NADH  (cytosol)
   Genes: SORD

2. HMR_4319, EC 2.7.1.1
   ATP + fructose -> ADP + fructose-6-phosphate + H+  (cytosol)
   Genes: HKDC1 or HK1 or HK2
   Evidence: PMID 16906315, 7061426, 7150652, 8717435

3. HMR_4297, EC 2.7.1.105
   ATP + fructose-6-phosphate -> ADP + fructose-2,6-bisphosphate + H+  (cytosol)
   Genes: PFKFB4 or PFKFB2 or PFKFB3
   Evidence: PMID 7506254, 7688733

4. HMR_4706, EC 3.1.3.46, 3.1.3.11
   fructose-2,6-bisphosphate + H2O -> fructose-6-phosphate + Pi  (cytosol)
   Genes: TIGAR or PFKFB4 or PFKFB2 or PFKFB3
   Evidence: PMID 11245921, 12379646, 15170386, 15581487, 16316985, 2837207

5. HMR_4383, EC 5.3.1.8
   fructose-6-phosphate <-> mannose-6-phosphate  (cytosol)
   Genes: MPI
   Evidence: PMID 10571009, 12231825, 15033941, 2085314, 7702210, 8381960

6. HMR_4385, EC 5.4.2.8
   mannose-6-phosphate -> mannose-1-phosphate  (cytosol)
   Genes: POLR3H or PMM1 or ENSG00000140650
   Evidence: PMID 10593562, 12889654, 15361947

7. HMR_4386, EC 2.7.7.22, 2.7.7.13
   GDP + H+ + mannose-1-phosphate -> GDP-mannose + Pi  (cytosol)
   Genes: GMPPA or RNF123 or GMPPB
   Evidence: PMID 13876695

8. HMR_4399, EC 4.2.1.47
   GDP-mannose -> GDP-4-dehydro-6-deoxy-D-mannose + H2O  (cytosol)
   Genes: GMDS
   Evidence: PMID 9893952

9. HMR_4400, EC 1.1.1.271
   GDP-4-dehydro-6-deoxy-D-mannose + H+ + NADH -> GDP-L-fucose + NAD+  (cytosol)
   Genes: GFUS
   Evidence: PMID 10410995, 2428310, 9603974

10. HMR_4401, EC 2.7.7.30
   GDP-L-fucose + PPi <-> GTP + H+ + L-fucose-1-phosphate  (cytosol)
   Genes: FPGT
   Evidence: PMID 5646162, 6251080

11. HMR_4402, EC 2.7.1.52
   6-deoxy-L-galactose + ATP <-> ADP + H+ + L-fucose-1-phosphate  (cytosol)
   Genes: FCSK
   Evidence: PMID 12056818, 12413479

12. HMR_8768, EC 1.1.1.271
   GDP-4-dehydro-6-deoxy-D-mannose + H+ + NADPH -> GDP-L-fucose + NADP+  (cytosol)
   Genes: GFUS

13. HMR_4387, EC 2.7.7.13
   GTP + H+ + mannose-1-phosphate -> GDP-mannose + PPi  (cytosol)
   Genes: GMPPA or GMPPB
   Evidence: PMID 10025667, 8549746, 9451026

14. HMR_4316, EC 1.1.1.21
   D-glucitol + NADP+ <-> glucose + H+ + NADPH  (cytosol)
   Genes: AKR1B1 or AKR1B10

15. HMR_4490, EC 2.7.1.1
   ATP + mannose -> ADP + H+ + mannose-6-phosphate  (cytosol)
   Genes: HKDC1 or HK1 or HK2
   Evidence: PMID 16906315, 7061426, 7150652, 8717435